superpathway of chorismate metabolism in Coriobacterium glomerans PW2
Subsystem of KBase model GCF_000195315.1, a genome-scale metabolic model of Coriobacterium glomerans PW2. It holds 4 reactions and 1 gene.
The model file names no subsystems; reactions are grouped by the subsystem or pathway that their identifiers have in BiGG, VMH, KEGG or MetaCyc, so a group may be only a fragment of its pathway.

1. GTP 7,8-8,9-dihydrolase (rxn00299_c0), EC 3.5.4.16
   H2O + GTP => Formate + H+ + 7,8-Dihydroneopterin 3'-triphosphate  (cytosol)
   Genes: CORGL_RS03485

2. 2-Octaprenyl-6-methoxy-benzoquinol methylase (rxn09039_c0), EC 2.1.1.201
   S-Adenosyl-L-methionine + 2-Octaprenyl-6-methoxy-1,4-benzoquinol => S-Adenosyl-homocysteine + H+ + 2-Octaprenyl3-methyl-6-methoxy- 1,4-benzoquinol  (cytosol)

3. 1,4-dihydroxy-2-naphthoate octaprenyltransferase (rxn08333_c0), EC 2.5.1.74
   1-4-Dihydroxy-2-naphthoate + Farnesylfarnesylgeraniol => CO2 + PPi + 2-Demethylmenaquinol 8  (cytosol)

4. 5-demethylubiquinone-8 methyltransferase (rxn08353_c0), EC 2.1.1.64
   S-Adenosyl-L-methionine + 2-Octaprenyl-3-methyl-5-hydroxy-6-methoxy-1,4-benzoquinol => S-Adenosyl-homocysteine + H+ + Ubiquinol-8  (cytosol)